BiGGr 562_50524: Alanine and Aspartate Metabolism
Organism: Escherichia coli (genome 562.50524)
9 reactions and 13 genes.
The model file names no subsystems; reactions are grouped by the subsystem or pathway that their identifiers have in BiGG, VMH, KEGG or MetaCyc, so a group may be only a fragment of its pathway.

1. alanine racemase, EC 5.1.1.1
   L-alanine ⇌ D-alanine  (cytosol)
   Genes: DKLNOOIN_01113 or DKLNOOIN_02845
   Rhea 20249

2. D-Amino acid dehydrogenase
   FAD + D-alanine + H2O → FADH2(2-) + ammonium + pyruvate  (cytosol)
   Genes: DKLNOOIN_01114

3. L-alanine transaminase, EC 2.6.1.2
   2-oxoglutarate(2-) + L-alanine ⇌ L-glutamate(1-) + pyruvate  (cytosol)
   Genes: DKLNOOIN_04755 or DKLNOOIN_04673
   Rhea 19453

4. aspartate transaminase, EC 2.6.1.1
   2-oxoglutarate(2-) + L-aspartate(1-) ⇌ L-glutamate(1-) + oxaloacetate(2-)  (cytosol)
   Genes: DKLNOOIN_01385 or DKLNOOIN_02842
   Rhea 21824

5. L-asparaginase, EC 3.5.1.1, 3.5.1.38, 3.5.5.4
   L-asparagine + H2O → L-aspartate(1-) + ammonium  (periplasm)
   Genes: DKLNOOIN_04134
   Rhea 21016

6. L-aspartase, EC 4.3.1.1
   L-aspartate(1-) → fumarate(2-) + ammonium  (cytosol)
   Genes: DKLNOOIN_02730
   Rhea 16601

7. L-asparaginase, EC 3.5.1.1, 3.5.1.38, 3.5.5.4
   L-asparagine + H2O → L-aspartate(1-) + ammonium  (cytosol)
   Genes: DKLNOOIN_00544 or DKLNOOIN_01585
   Rhea 21016

8. asparagine synthetase, EC 6.3.1.1, 6.3.5.4
   L-aspartate(1-) + ATP(4-) + ammonium → adenosine 5'-monophosphate(2-) + L-asparagine + hydron + diphosphate(3-)  (cytosol)
   Genes: DKLNOOIN_03225 or DKLNOOIN_01744
   Rhea 11372

9. asparagine synthase (glutamine-hydrolysing), EC 6.3.5.4
   L-aspartate(1-) + ATP(4-) + L-glutamine + H2O → adenosine 5'-monophosphate(2-) + L-asparagine + L-glutamate(1-) + hydron + diphosphate(3-)  (cytosol)
   Genes: DKLNOOIN_01744
   Rhea 12228

Genes: DKLNOOIN_01113, DKLNOOIN_02845, DKLNOOIN_04755, DKLNOOIN_04673, DKLNOOIN_01385, DKLNOOIN_02842, DKLNOOIN_02730, DKLNOOIN_00544, DKLNOOIN_01585, DKLNOOIN_03225, DKLNOOIN_01744, DKLNOOIN_04134, DKLNOOIN_01114